KBase model GCF_000021025.1: Ubiquinone and other terpenoid-quinone biosynthesis
Organism: Laribacter hongkongensis HLHK9
13 reactions and 12 genes.
The model file names no subsystems; reactions are grouped by the subsystem or pathway that their identifiers have in BiGG, VMH, KEGG or MetaCyc, so a group may be only a fragment of its pathway.

- 2-Oxoglutarate + L-Tyrosine ⇌ L-Glutamate + p-hydroxyphenylpyruvate in the cytosol. L-Tyrosine:2-oxoglutarate aminotransferase (EC 2.6.1.1, 2.6.1.5, 2.6.1.57), encoded by (LHK_RS10455 and LHK_RS04500 and LHK_RS06160 and LHK_RS11290) or (LHK_RS00860 and LHK_RS08390).
- Chorismate → Pyruvate + 4-Hydroxybenzoate in the cytosol. chorismate pyruvate-lyase (4-hydroxybenzoate-forming) (EC 4.1.3.40), encoded by LHK_RS01565.
- 4-Hydroxybenzoate + Farnesylfarnesylgeraniol → PPi + H+ + 3-Octaprenyl-4-hydroxybenzoate in the cytosol. all-trans-octaprenyl-diphosphate:4-hydroxybenzoate 3-octaprenyltransferase (EC 2.5.1.-, 2.5.1.39), no gene assigned.
- H+ + 3-Octaprenyl-4-hydroxybenzoate → CO2 + 2-Octaprenylphenol in the cytosol. 3-octaprenyl-4-hydroxybenzoate carboxy-lyase (EC 4.1.1.-), encoded by LHK_RS12220 or LHK_RS09215.
- NADPH + O2 + H+ + 2-Octaprenylphenol → H2O + NADP + 2-Octaprenyl-6-hydroxyphenol in the cytosol. rxn03394 (EC 1.14.13.-), encoded by LHK_RS02415.
- S-Adenosyl-L-methionine + 2-Octaprenyl-6-hydroxyphenol ⇌ S-Adenosyl-homocysteine + H+ + 2-Octaprenyl-6-methoxyphenol in the cytosol. S-adenosyl-L-methionine:3-(all-trans-octaprenyl)benzene-1,2-diol 2-O-methyltransferase (EC 2.1.1.222), encoded by LHK_RS04510.
- S-Adenosyl-L-methionine + 2-Octaprenyl-3-methyl-5-hydroxy-6-methoxy-1,4-benzoquinone ⇌ S-Adenosyl-homocysteine + H+ + Ubiquinone-8 in the cytosol. 3-demethylubiquinone-9 3-o-methyltransferase (EC 2.1.1.64), encoded by LHK_RS04510.
- S-Adenosyl-L-methionine + 2-Octaprenyl-6-methoxy-1,4-benzoquinone → S-Adenosyl-homocysteine + H+ + 2-Octaprenyl-3-methyl-6-methoxy-1,4-benzoquinone in the cytosol. rxn03397_c0 (EC 2.1.1.201), no gene assigned.
- NADPH + O2 + H+ + 2-Octaprenyl-3-methyl-6-methoxy-1,4-benzoquinone → H2O + NADP + 2-Octaprenyl-3-methyl-5-hydroxy-6-methoxy-1,4-benzoquinone in the cytosol. 2-Octaprenyl-3-methyl-6-methoxy-1,4-benzoquinone ,NADPH2:oxygen oxidoreductase (EC 1.14.13.-), encoded by LHK_RS09715.
- SHCHC → H2O + Succinylbenzoate in the cytosol. (1R,6R)-6-hydroxy-2-succinylcyclohexa-2,4-diene-1-carboxylate hydrolyase (2-succinylbenzoate-forming) (EC 4.2.1.113), no gene assigned.
- ATP + CoA + Succinylbenzoate → PPi + AMP + H+ + Succinylbenzoyl-CoA in the cytosol. O-Succinylbenzoate:CoA ligase (AMP-forming) (EC 6.2.1.26), no gene assigned.
- Succinylbenzoyl-CoA → CoA + 1-4-Dihydroxy-2-naphthoate in the cytosol. O-Succinylbenzoyl-CoA 1,4-dihydroxy-2-naphthoate-lyase (EC 4.1.3.36), no gene assigned.
- Chorismate → Isochorismate in the cytosol. Chorismate hydroxymutase (EC 5.4.4.2, 5.4.99.6), no gene assigned.

Genes: LHK_RS04510, LHK_RS10455, LHK_RS04500, LHK_RS06160, LHK_RS11290, LHK_RS00860, LHK_RS08390, LHK_RS01565, LHK_RS09715, LHK_RS12220, LHK_RS09215, LHK_RS02415